Pathway: Phenylalanine, tyrosine and tryptophan biosynthesis - Paenibacillus sp. URB8-2
KEGG pathway paub00400
Organism: Paenibacillus sp. URB8-2 (Prokaryotes > Bacteria > Bacilli > Paenibacillus)
The steps and any description are KEGG's general ones. This genome's genes are matched to them by orthology.
Only part of this genome's gene assignments is listed here.
Class: Metabolism > Amino acid metabolism

Shikimate pathway, phosphoenolpyruvate + erythrose-4P => chorismate (module M00022, complete in this genome):
Step 1: Phosphoenolpyruvate + D-Erythrose 4-phosphate => 2-Dehydro-3-deoxy-D-arabino-heptonate 7-phosphate. Phosphoenolpyruvate + D-Erythrose 4-phosphate + H2O <=> 2-Dehydro-3-deoxy-D-arabino-heptonate 7-phosphate + Orthophosphate (R01826, EC 2.5.1.54). Catalysed by 3-deoxy-7-phosphoheptulonate synthase: aroF2 (PUR_18160); 3-deoxy-7-phosphoheptulonate synthase / chorismate mutase: aroA_2 (PUR_44920).
Step 2: 2-Dehydro-3-deoxy-D-arabino-heptonate 7-phosphate => 3-Dehydroquinate. 2-Dehydro-3-deoxy-D-arabino-heptonate 7-phosphate <=> 3-Dehydroquinate + Orthophosphate (R03083, EC 4.2.3.4). Catalysed by 3-dehydroquinate synthase: aroB (PUR_33410).
Step 3: 3-Dehydroquinate <=> 3-Dehydroshikimate. 3-Dehydroquinate <=> 3-Dehydroshikimate + H2O (R03084, EC 4.2.1.10). Catalysed by 3-dehydroquinate dehydratase I: aroD (PUR_09320).
Step 4: 3-Dehydroshikimate <=> Shikimate. Shikimate + NADP+ <=> 3-Dehydroshikimate + NADPH + H+ (R02413, EC 1.1.1.25). Catalysed by shikimate dehydrogenase: aroE_2 (PUR_16070).
Step 5: Shikimate => Shikimate 3-phosphate. ATP + Shikimate <=> ADP + Shikimate 3-phosphate (R02412, EC 2.7.1.71). Catalysed by shikimate kinase: aroK (PUR_23510).
Step 6: Shikimate 3-phosphate <=> 5-O-(1-Carboxyvinyl)-3-phosphoshikimate. Phosphoenolpyruvate + Shikimate 3-phosphate <=> Orthophosphate + 5-O-(1-Carboxyvinyl)-3-phosphoshikimate (R03460, EC 2.5.1.19). Catalysed by 3-phosphoshikimate 1-carboxyvinyltransferase: aroA_1 (PUR_23530).
Step 7: 5-O-(1-Carboxyvinyl)-3-phosphoshikimate => Chorismate. 5-O-(1-Carboxyvinyl)-3-phosphoshikimate <=> Chorismate + Orthophosphate (R01714, EC 4.2.3.5). Catalysed by chorismate synthase: aroC (PUR_33420).

Phenylalanine biosynthesis, chorismate => phenylpyruvate => phenylalanine (module M00024, partly present):
Step 1: Chorismate <=> Prephenate (R01715, EC 5.4.99.5). Catalysed by chorismate mutase: aroH (PUR_33400); chorismate mutase: PUR_39170; 3-deoxy-7-phosphoheptulonate synthase / chorismate mutase: aroA_2.
Step 2: Prephenate => Phenylpyruvate. Prephenate <=> Phenylpyruvate + H2O + CO2 (R01373, EC 4.2.1.51). Catalysed by prephenate dehydratase: pheA (PUR_39140).
Step 3: Phenylpyruvate <=> L-Phenylalanine. L-Phenylalanine + 2-Oxoglutarate <=> Phenylpyruvate + L-Glutamate (R00694, EC 2.6.1.1, 2.6.1.9). Catalysed by aspartate aminotransferase: PUR_45280; histidinol-phosphate aminotransferase: hisC_1 (PUR_20810), hisC_2 (PUR_21660), hisC_3 (PUR_27740), hisC_4 (PUR_33330).

Tyrosine biosynthesis, chorismate => HPP => tyrosine (module M00025, partly present):
Step 1: Chorismate <=> Prephenate. Reaction R01715 (aroH, PUR_39170, aroA_2), as in step 1 of module M00024.
Step 2: Prephenate <=> 3-(4-Hydroxyphenyl)pyruvate. Prephenate + NAD+ <=> 3-(4-Hydroxyphenyl)pyruvate + CO2 + NADH + H+ (R01728, EC 1.3.1.12). Catalysed by prephenate dehydrogenase: PUR_33320.
Step 3: 3-(4-Hydroxyphenyl)pyruvate <=> L-Tyrosine. L-Tyrosine + 2-Oxoglutarate <=> 3-(4-Hydroxyphenyl)pyruvate + L-Glutamate (R00734, EC 2.6.1.1, 2.6.1.9). Catalysed by aspartate aminotransferase: PUR_45280; histidinol-phosphate aminotransferase: hisC_1, hisC_2, hisC_3, hisC_4.

Further reactions:
* Chorismate => Anthranilate. Chorismate + Ammonia <=> Anthranilate + Pyruvate + H2O (R00985, EC 4.1.3.27). Catalysed by anthranilate synthase component I: trpE_2 (PUR_33390).
* Chorismate => Anthranilate. Chorismate + L-Glutamine <=> Anthranilate + Pyruvate + L-Glutamate (R00986, EC 4.1.3.27). Catalysed by anthranilate synthase component I: trpE_2.
* Anthranilate <=> N-(5-Phospho-D-ribosyl)anthranilate. N-(5-Phospho-D-ribosyl)anthranilate + Diphosphate <=> Anthranilate + 5-Phospho-alpha-D-ribose 1-diphosphate (R01073, EC 2.4.2.18). Catalysed by anthranilate phosphoribosyltransferase: trpD (PUR_33380).
* N-(5-Phospho-D-ribosyl)anthranilate <=> 1-(2-Carboxyphenylamino)-1-deoxy-D-ribulose 5-phosphate (R03509, EC 5.3.1.24). Catalysed by phosphoribosylanthranilate isomerase: trpF (PUR_33360).
* 1-(2-Carboxyphenylamino)-1-deoxy-D-ribulose 5-phosphate <=> Indoleglycerol phosphate. 1-(2-Carboxyphenylamino)-1-deoxy-D-ribulose 5-phosphate <=> Indoleglycerol phosphate + CO2 + H2O (R03508, EC 4.1.1.48). Catalysed by indole-3-glycerol phosphate synthase: trpC (PUR_33370).
* Indoleglycerol phosphate <=> L-Tryptophan. L-Serine + Indoleglycerol phosphate <=> L-Tryptophan + D-Glyceraldehyde 3-phosphate + H2O (R02722, EC 4.2.1.20). Catalysed by tryptophan synthase alpha chain: trpA (PUR_33340).
* L-Arogenate => L-Phenylalanine. L-Arogenate <=> L-Phenylalanine + H2O + CO2 (R00691, EC 4.2.1.51). Catalysed by prephenate dehydratase: pheA.
* Indoleglycerol phosphate <=> Indole. Indoleglycerol phosphate <=> Indole + D-Glyceraldehyde 3-phosphate (R02340, EC 4.2.1.20). Catalysed by tryptophan synthase alpha chain: trpA.
* Indole => L-Tryptophan. L-Serine + Indole <=> L-Tryptophan + H2O (R00674, EC 4.2.1.20). Catalysed by tryptophan synthase alpha chain: trpA.

Modules complete in this genome:
* Shikimate pathway, phosphoenolpyruvate + erythrose-4P => chorismate (M00022)
